One subsystem of Rectum.out.p_ctg.gfa.seq.fa.len.circular.fa.047 (ParkinsonLab/ChickenGIT_modeling), a genome-scale metabolic model of an organism or community that the file does not name: 25 reactions and 9 genes.

1. ATP:acetate phosphotransferase, EC 2.7.2.1
   ATP + Acetate <=> ADP + Acetylphosphate  (cytosol)
   Genes: Rectum_out_p_ctg_gfa_seq_fa_len_circular_1093620_1092454
   KEGG R00315; MetaNetX MNXR95269

2. 2-phospho-D-glycerate hydro-lyase (phosphoenolpyruvate-forming), EC 4.2.1.11
   2-Phospho-D-glycerate <=> H2O + Phosphoenolpyruvate  (cytosol)
   Genes: Rectum_out_p_ctg_gfa_seq_fa_len_circular_210942_212150
   KEGG R00658; MetaNetX MNXR97932

3. ATP:pyruvate 2-O-phosphotransferase, EC 2.7.1.40
   H+ + ADP + Phosphoenolpyruvate => ATP + Pyruvate  (cytosol)
   Genes: Rectum_out_p_ctg_gfa_seq_fa_len_circular_149657_151060 or Rectum_out_p_ctg_gfa_seq_fa_len_circular_23486_24883
   KEGG R00200; MetaNetX MNXR103371

4. (S)-Lactate:NAD+ oxidoreductase, EC 1.1.1.27
   NAD + L-Lactate <=> H+ + Pyruvate + NADH  (cytosol)
   Genes: Rectum_out_p_ctg_gfa_seq_fa_len_circular_529132_528251
   KEGG R00703; MetaNetX MNXR101040

5. GTP:pyruvate 2-O-phosphotransferase, EC 2.7.1.40
   H+ + Phosphoenolpyruvate + GDP => Pyruvate + GTP  (cytosol)
   Genes: Rectum_out_p_ctg_gfa_seq_fa_len_circular_149657_151060 or Rectum_out_p_ctg_gfa_seq_fa_len_circular_23486_24883
   KEGG R00430; MetaNetX MNXR100460

6. CTP:pyruvate 2-O-phosphotransferase, EC 2.7.1.40
   H+ + Phosphoenolpyruvate + CDP => Pyruvate + CTP  (cytosol)
   Genes: Rectum_out_p_ctg_gfa_seq_fa_len_circular_149657_151060 or Rectum_out_p_ctg_gfa_seq_fa_len_circular_23486_24883
   KEGG R00572; MetaNetX MNXR103373

7. UTP:pyruvate 2-O-phosphotransferase, EC 2.7.1.40
   H+ + Phosphoenolpyruvate + UDP => Pyruvate + UTP  (cytosol)
   Genes: Rectum_out_p_ctg_gfa_seq_fa_len_circular_149657_151060 or Rectum_out_p_ctg_gfa_seq_fa_len_circular_23486_24883
   KEGG R00659; MetaNetX MNXR103372

8. ITP:pyruvate 2-O-phosphotransferase, EC 2.7.1.40
   H+ + Phosphoenolpyruvate + IDP => Pyruvate + ITP  (cytosol)
   Genes: Rectum_out_p_ctg_gfa_seq_fa_len_circular_149657_151060 or Rectum_out_p_ctg_gfa_seq_fa_len_circular_23486_24883
   KEGG R00724; MetaNetX MNXR103374

9. dATP:pyruvate 2-O-phosphotransferase, EC 2.7.1.40
   H+ + Phosphoenolpyruvate + dADP => Pyruvate + dATP  (cytosol)
   Genes: Rectum_out_p_ctg_gfa_seq_fa_len_circular_149657_151060 or Rectum_out_p_ctg_gfa_seq_fa_len_circular_23486_24883
   KEGG R01138; MetaNetX MNXR97145

10. dGTP:pyruvate 2-O-phosphotransferase, EC 2.7.1.40
   H+ + Phosphoenolpyruvate + dGDP => Pyruvate + dGTP  (cytosol)
   Genes: Rectum_out_p_ctg_gfa_seq_fa_len_circular_149657_151060 or Rectum_out_p_ctg_gfa_seq_fa_len_circular_23486_24883
   KEGG R01858; MetaNetX MNXR95613

11. NTP:pyruvate O2-phosphotransferase, EC 2.7.1.40
   H+ + Phosphoenolpyruvate + NDP => Pyruvate + NTP  (cytosol)
   Genes: Rectum_out_p_ctg_gfa_seq_fa_len_circular_149657_151060 or Rectum_out_p_ctg_gfa_seq_fa_len_circular_23486_24883
   KEGG R02320; MetaNetX MNXR107441

12. 2-Phospho-D-glycerate 2,3-phosphomutase, EC 5.4.2.12
   2-Phospho-D-glycerate <=> 3-Phosphoglycerate  (cytosol)
   Genes: Rectum_out_p_ctg_gfa_seq_fa_len_circular_269796_271289
   KEGG R01518; MetaNetX MNXR102547

13. ATP:3-phospho-D-glycerate 1-phosphotransferase, EC 2.7.2.3
   ATP + 3-Phosphoglycerate <=> ADP + 1,3-Bisphospho-D-glycerate  (cytosol)
   Genes: Rectum_out_p_ctg_gfa_seq_fa_len_circular_1109948_1108764
   KEGG R01512; MetaNetX MNXR102538

14. D-Glyceraldehyde-3-phosphate:NAD+ oxidoreductase(phosphorylating), EC 1.2.1.12
   Phosphate + NAD + Glyceraldehyde3-phosphate <=> H+ + NADH + 1,3-Bisphospho-D-glycerate  (cytosol)
   Genes: Rectum_out_p_ctg_gfa_seq_fa_len_circular_1115335_1114343
   KEGG R01061; MetaNetX MNXR100040

15. 3-Mercaptolactate:NAD+ oxidoreductase, EC 1.1.1.27
   NAD + 3-Mercaptolactate <=> H+ + NADH + Mercaptopyruvate  (cytosol)
   Genes: Rectum_out_p_ctg_gfa_seq_fa_len_circular_529132_528251
   KEGG R03104; MetaNetX MNXR107949

16. 3-Phospho-D-erythronate hydro-lyase, EC 4.2.1.11
   3-Phospho-D-erythronate <=> H2O + Phosphoenol-4-deoxy-3-tetrulosonate  (cytosol)
   Genes: Rectum_out_p_ctg_gfa_seq_fa_len_circular_210942_212150
   KEGG R04206; MetaNetX MNXR108733

17. D-Fructose 6-phosphate:D-glyceraldehyde-3-phosphate glycolaldehyde transferase, EC 2.2.1.1
   D-fructose-6-phosphate + Glyceraldehyde3-phosphate <=> D-Xylulose5-phosphate + D-Erythrose4-phosphate  (cytosol)
   Genes: Rectum_out_p_ctg_gfa_seq_fa_len_circular_504626_502650
   KEGG R01067; MetaNetX MNXR106812

18. Sedoheptulose-7-phosphate:D-glyceraldehyde-3-phosphate glycolaldehyde transferase, EC 2.2.1.1
   Glyceraldehyde3-phosphate + Sedoheptulose7-phosphate <=> ribose-5-phosphate + D-Xylulose5-phosphate  (cytosol)
   Genes: Rectum_out_p_ctg_gfa_seq_fa_len_circular_504626_502650
   MetaNetX MNXR107105

19. sedoheptulose-7-phosphate:D-glyceraldehyde-3-phosphate glycolaldehydetransferase, EC 2.2.1.1
   ribose-5-phosphate + Aminofructose 6-phosphate <=> Sedoheptulose7-phosphate + Iminoerythrose 4-phosphate  (cytosol)
   Genes: Rectum_out_p_ctg_gfa_seq_fa_len_circular_504626_502650
   MetaNetX MNXR110376

20. D-Sedoheptulose-7-phosphate:thiamin diphosphate glycolaldehydetransferase, EC 2.2.1.1
   Sedoheptulose7-phosphate + TPP <=> ribose-5-phosphate + 2-(1,2-Dihydroxyethyl)-TPP  (cytosol)
   Genes: Rectum_out_p_ctg_gfa_seq_fa_len_circular_504626_502650
   MetaNetX MNXR110600

21. D-xylulose-5-phosphate:thiamin diphosphate glycolaldehydetransferase, EC 2.2.1.1
   D-Xylulose5-phosphate + TPP <=> Glyceraldehyde3-phosphate + 2-(1,2-Dihydroxyethyl)-TPP  (cytosol)
   Genes: Rectum_out_p_ctg_gfa_seq_fa_len_circular_504626_502650
   KEGG R06861; MetaNetX MNXR110598

22. Sedoheptulose-7-phosphate:D-glyceraldehyde-3-phosphate glycolaldehyde transferase, EC 2.2.1.1
   Glyceraldehyde3-phosphate + Sedoheptulose7-phosphate <=> D-Xylulose5-phosphate + alpha-D-Ribose 5-phosphate  (cytosol)
   Genes: Rectum_out_p_ctg_gfa_seq_fa_len_circular_504626_502650

23. beta-D-Fructose 6-phosphate:D-glyceraldehyde-3-phosphate glycolaldehyde transferase, EC 2.2.1.1
   Glyceraldehyde3-phosphate + 6-O-phosphonato-beta-D-fructofuranose <=> D-Xylulose5-phosphate + D-Erythrose4-phosphate  (cytosol)
   Genes: Rectum_out_p_ctg_gfa_seq_fa_len_circular_504626_502650

24. sedoheptulose-7-phosphate:D-glyceraldehyde-3-phosphate glycolaldehydetransferase, EC 2.2.1.1
   Aminofructose 6-phosphate + alpha-D-Ribose 5-phosphate <=> Sedoheptulose7-phosphate + Iminoerythrose 4-phosphate  (cytosol)
   Genes: Rectum_out_p_ctg_gfa_seq_fa_len_circular_504626_502650

25. D-Sedoheptulose-7-phosphate:thiamin diphosphate glycolaldehydetransferase, EC 2.2.1.1
   Sedoheptulose7-phosphate + TPP <=> 2-(1,2-Dihydroxyethyl)-TPP + alpha-D-Ribose 5-phosphate  (cytosol)
   Genes: Rectum_out_p_ctg_gfa_seq_fa_len_circular_504626_502650

Genes: Rectum_out_p_ctg_gfa_seq_fa_len_circular_149657_151060, Rectum_out_p_ctg_gfa_seq_fa_len_circular_23486_24883, Rectum_out_p_ctg_gfa_seq_fa_len_circular_1093620_1092454, Rectum_out_p_ctg_gfa_seq_fa_len_circular_210942_212150, Rectum_out_p_ctg_gfa_seq_fa_len_circular_529132_528251, Rectum_out_p_ctg_gfa_seq_fa_len_circular_1115335_1114343, Rectum_out_p_ctg_gfa_seq_fa_len_circular_504626_502650, Rectum_out_p_ctg_gfa_seq_fa_len_circular_1109948_1108764, Rectum_out_p_ctg_gfa_seq_fa_len_circular_269796_271289

Subsystem: Bifidobacterium shunt